Diffusion in Pantoea dispersa
Subsystem of Pantoea.dispersa_23_model (LanCong07/maize), a genome-scale metabolic model of Pantoea dispersa. It holds 1 reaction.
The model file names no subsystems; reactions are grouped by the subsystem or pathway that their identifiers have in BiGG, VMH, KEGG or MetaCyc, so a group may be only a fragment of its pathway.

Boundary reactions, extracellular space, both ways: Bicarbonate.